Ascorbate and aldarate metabolism - Aneurinibacillus sp. Ricciae_BoGa-3
KEGG pathway aneu00053
Organism: Aneurinibacillus sp. Ricciae_BoGa-3 (Prokaryotes > Bacteria > Bacilli > Aneurinibacillus)
The steps and any description are KEGG's general ones. This genome's genes are matched to them by orthology.
Only part of this genome's gene assignments is listed here.
Class: Metabolism > Carbohydrate metabolism

Reactions:
- UDP-glucose => UDP-glucuronate. UDP-glucose + H2O + 2 NAD+ <=> UDP-glucuronate + 2 NADH + 2 H+ (R00286, EC 1.1.1.22). Catalysed by UDPglucose 6-dehydrogenase: PP175_00665.
